blankName (SysBioChalmers/Yarrowia_Multifactor): Nicotinate and nicotinamide metabolism
Organism: Yarrowia lipolytica CLIB122
19 reactions and 15 genes.

reaction | equation | compartment | EC | gene rule | PMID
NAD kinase | NAD + ATP → H+_p+1 + NADP(+) + ADP | cytoplasm | - | YALI0E23991g or YALI0E27874g | -
NAPRtase | H+_p+1 + PRPP + nicotinate → diphosphate + nicotinate D-ribonucleotide | cytoplasm | - | YALI0B00220g | -
nicotinate-nucleotide adenylyltransferase | H+_p+1 + ATP + nicotinate D-ribonucleotide → diphosphate + deamido-NAD(+) | cytoplasm | - | YALI0E25652g | -
NAD synthase | H2O + L-glutamine + ATP + deamido-NAD(+) → H+_p+1 + L-glutamate + AMP + NAD + diphosphate | cytoplasm | - | YALI0A20108g | -
nicotinamide-nucleotide adenylyltransferase | H+_p+1 + ATP + NMN → NAD + diphosphate | cytoplasm | - | YALI0E25652g | -
nicotinate-nucleotide diphosphorylase (carboxylating) | 2 H+_p+1 + PRPP + quinolinate → CO2 + diphosphate + nicotinate D-ribonucleotide | cytoplasm | - | YALI0E07073g | -
nucleotidase (nicotinate D-ribonucleotide) | H2O + nicotinate D-ribonucleotide → phosphate + nicotinate D-ribonucleoside | cytoplasm | - | YALI0A08217g or YALI0C19866g | -
purine-nucleoside phosphorylase (nicotinate) | phosphate + nicotinate D-ribonucleoside ⇌ H+_p+1 + nicotinate + alpha-D-ribose 1-phosphate | cytoplasm | - | - | -
nicotinate riboside kinase | ATP + nicotinate D-ribonucleoside → H+_p+1 + ADP + nicotinate D-ribonucleotide | cytoplasm | - | YALI0A08217g or YALI0C19866g | -
NAD kinase | NAD + ATP → H+_p+1 + NADP(+) + ADP | mitochondrion | - | YALI0E23991g or YALI0E27874g or YALI0E17963g | -
NAPRtase | H+_p+1 + nicotinate + PRPP → diphosphate + nicotinic acid D-ribonucleotide | mitochondrion | - | YALI0B00220g | -
nicotinate-nucleotide diphosphorylase (carboxylating) | 2 H+_p+1 + PRPP + quinolinate → CO2 + diphosphate + nicotinic acid D-ribonucleotide | mitochondrion | - | YALI0E07073g | -
NADH kinase | NADH + ATP → H+_p+1 + NADPH + ADP | cytoplasm | - | YALI0E23991g or YALI0E27874g | -
NADH kinase mitochondrial | NADH + ATP → H+_p+1 + NADPH + ADP | mitochondrion | - | YALI0E23991g or YALI0E27874g or YALI0E17963g | -
nicotinamidase | H2O + nicotinamide → ammonium + nicotinate | cytoplasm | - | YALI0A21153g | -
nicotinamide N-methyltransferase | S-adenosyl-L-methionine + nicotinamide → S-adenosyl-L-homocysteine + 1-methylnicotinamide | cytoplasm | - | YALI0A09636g | -
purine-nucleoside phosphorylase | phosphate + nicotinamide ribose → H+_p+1 + nicotinamide + alpha-D-ribose 1-phosphate | cytoplasm | - | YALI0F03597g and YALI0F30129g and YALI0B13420g | -
ribosylnicotinamide kinase | ATP + nicotinamide ribose → H+_p+1 + ADP + NMN | cytoplasm | - | YALI0B14729g | -
nucleotidase (NMN) | H2O + NMN → phosphate + nicotinamide ribose | cytoplasm | - | YALI0F30129g | -